A KEGG organism pathway
Organism: Candidatus Rhodoluna planktonica (Prokaryotes > Bacteria > Actinomycetota > Rhodoluna)
Genes are placed on KEGG's reference pathway by orthology. The organism may not use every step.

Reaction sequence 1
Step 1: Pyruvate => (S)-2-Acetolactate. (S)-2-Acetolactate + CO2 <=> 2 Pyruvate (R00226, EC 2.2.1.6). Catalysed by acetolactate synthase I/II/III large subunit: A4Z71_05165; acetolactate synthase I/III small subunit: A4Z71_05160.
Step 2: (S)-2-Acetolactate <=> 3-Hydroxy-3-methyl-2-oxobutanoic acid (R05071, EC 1.1.1.86). Catalysed by ketol-acid reductoisomerase: A4Z71_05155.
Step 3: 3-Hydroxy-3-methyl-2-oxobutanoic acid => (R)-2,3-Dihydroxy-3-methylbutanoate. (R)-2,3-Dihydroxy-3-methylbutanoate + NADP+ <=> 3-Hydroxy-3-methyl-2-oxobutanoic acid + NADPH + H+ (R04440, EC 1.1.1.86). Catalysed by ketol-acid reductoisomerase: A4Z71_05155.
  Alternative to steps 2-3: (S)-2-Acetolactate => (R)-2,3-Dihydroxy-3-methylbutanoate. (R)-2,3-Dihydroxy-3-methylbutanoate + NADP+ <=> (S)-2-Acetolactate + NADPH + H+ (R04439, EC 1.1.1.86). Catalysed by ketol-acid reductoisomerase: A4Z71_05155.
Step 4: (R)-2,3-Dihydroxy-3-methylbutanoate => 3-Methyl-2-oxobutanoic acid. (R)-2,3-Dihydroxy-3-methylbutanoate <=> 3-Methyl-2-oxobutanoic acid + H2O (R04441, EC 4.2.1.9). Catalysed by dihydroxy-acid dehydratase: A4Z71_05170.
Step 5: 3-Methyl-2-oxobutanoic acid <=> L-Valine. L-Valine + 2-Oxoglutarate <=> 3-Methyl-2-oxobutanoic acid + L-Glutamate (R01214, EC 2.6.1.42). Catalysed by branched-chain amino acid aminotransferase: A4Z71_05110.
Step 6: New starting compound: 2-Oxobutanoate => (S)-2-Aceto-2-hydroxybutanoate. Pyruvate + 2-Oxobutanoate <=> (S)-2-Aceto-2-hydroxybutanoate + CO2 (R08648, EC 2.2.1.6). Catalysed by acetolactate synthase I/II/III large subunit: A4Z71_05165; acetolactate synthase I/III small subunit: A4Z71_05160.
Step 7: (S)-2-Aceto-2-hydroxybutanoate <=> (R)-3-Hydroxy-3-methyl-2-oxopentanoate (R05069, EC 1.1.1.86). Catalysed by ketol-acid reductoisomerase: A4Z71_05155.
Step 8: (R)-3-Hydroxy-3-methyl-2-oxopentanoate => (R)-2,3-Dihydroxy-3-methylpentanoate. (R)-2,3-Dihydroxy-3-methylpentanoate + NADP+ <=> (R)-3-Hydroxy-3-methyl-2-oxopentanoate + NADPH + H+ (R05068, EC 1.1.1.86). Catalysed by ketol-acid reductoisomerase: A4Z71_05155.
Step 9: (R)-2,3-Dihydroxy-3-methylpentanoate => (S)-3-Methyl-2-oxopentanoic acid. (R)-2,3-Dihydroxy-3-methylpentanoate <=> (S)-3-Methyl-2-oxopentanoic acid + H2O (R05070, EC 4.2.1.9). Catalysed by dihydroxy-acid dehydratase: A4Z71_05170.
Step 10: (S)-3-Methyl-2-oxopentanoic acid <=> L-Isoleucine. L-Isoleucine + 2-Oxoglutarate <=> (S)-3-Methyl-2-oxopentanoic acid + L-Glutamate (R02199, EC 2.6.1.42). Catalysed by branched-chain amino acid aminotransferase: A4Z71_05110.

Reaction sequence 2
Step 1: Oxaloacetate + Acetyl-CoA => Citrate. Citrate + CoA <=> Acetyl-CoA + H2O + Oxaloacetate (R00351, EC 2.3.3.1). Catalysed by citrate synthase: A4Z71_02285.
Step 2: Citrate => Isocitrate. Citrate <=> cis-Aconitate + H2O (R01325, EC 4.2.1.3). Catalysed by aconitate hydratase A / 2-methylisocitrate dehydratase: acnA (A4Z71_03325). Then: Isocitrate <=> cis-Aconitate + H2O (R01900, EC 4.2.1.3). Catalysed by aconitate hydratase A / 2-methylisocitrate dehydratase: acnA. Alternatively: Citrate <=> Isocitrate (R01324, EC 4.2.1.3). Catalysed by aconitate hydratase A / 2-methylisocitrate dehydratase: acnA.
Step 3: Isocitrate => 2-Oxoglutarate. Isocitrate + NADP+ <=> Oxalosuccinate + NADPH + H+ (R01899, EC 1.1.1.42). Catalysed by isocitrate dehydrogenase: A4Z71_05650. Then: Oxalosuccinate <=> 2-Oxoglutarate + CO2 (R00268, EC 1.1.1.42). Catalysed by isocitrate dehydrogenase: A4Z71_05650. Alternatively: Isocitrate + NADP+ <=> 2-Oxoglutarate + CO2 + NADPH + H+ (R00267, EC 1.1.1.42). Catalysed by isocitrate dehydrogenase: A4Z71_05650.

Reaction sequence 3
Step 1: 3-Methyl-2-oxobutanoic acid + Acetyl-CoA => alpha-Isopropylmalate. alpha-Isopropylmalate + CoA <=> Acetyl-CoA + 3-Methyl-2-oxobutanoic acid + H2O (R01213, EC 2.3.3.13). Catalysed by 2-isopropylmalate synthase: A4Z71_02980.
Step 2: alpha-Isopropylmalate => (2R,3S)-3-Isopropylmalate. alpha-Isopropylmalate <=> 2-Isopropylmaleate + H2O (R03968, EC 4.2.1.33). Catalysed by 3-isopropylmalate/(R)-2-methylmalate dehydratase large subunit: A4Z71_05050; 3-isopropylmalate/(R)-2-methylmalate dehydratase small subunit: A4Z71_05045. Then: (2R,3S)-3-Isopropylmalate <=> 2-Isopropylmaleate + H2O (R04001, EC 4.2.1.33). Catalysed by 3-isopropylmalate/(R)-2-methylmalate dehydratase large subunit: A4Z71_05050; 3-isopropylmalate/(R)-2-methylmalate dehydratase small subunit: A4Z71_05045.
Step 3: (2R,3S)-3-Isopropylmalate => 4-Methyl-2-oxopentanoate. (2R,3S)-3-Isopropylmalate + NAD+ <=> (2S)-2-Isopropyl-3-oxosuccinate + NADH + H+ (R04426, EC 1.1.1.85). Catalysed by 3-isopropylmalate dehydrogenase: A4Z71_05115. Then: 4-Methyl-2-oxopentanoate + CO2 <=> (2S)-2-Isopropyl-3-oxosuccinate (R01652). Non-enzymatic.

Reaction sequence 4 (genes listed for only part of it)
Step 1: L-Glutamate => N-Acetyl-L-glutamate. Acetyl-CoA + L-Glutamate <=> CoA + N-Acetyl-L-glutamate (R00259, EC 2.3.1.1). Catalysed by amino-acid N-acetyltransferase: A4Z71_00700; glutamate N-acetyltransferase / amino-acid N-acetyltransferase: A4Z71_04395.
Step 2: N-Acetyl-L-glutamate => N-Acetyl-L-glutamate 5-phosphate. ATP + N-Acetyl-L-glutamate <=> ADP + N-Acetyl-L-glutamate 5-phosphate (R02649, EC 2.7.2.8). Catalysed by acetylglutamate kinase: A4Z71_04390.
Step 3: N-Acetyl-L-glutamate 5-phosphate => N-Acetyl-L-glutamate 5-semialdehyde. N-Acetyl-L-glutamate 5-semialdehyde + Orthophosphate + NADP+ <=> N-Acetyl-L-glutamate 5-phosphate + NADPH + H+ (R03443, EC 1.2.1.38). Catalysed by N-acetyl-gamma-glutamyl-phosphate reductase: A4Z71_04400.
Step 4: N-Acetyl-L-glutamate 5-semialdehyde => N-Acetylornithine. Reaction R02283. No gene is listed for this step.
Step 5: N-Acetylornithine => L-Ornithine. N-Acetylornithine + L-Glutamate <=> L-Ornithine + N-Acetyl-L-glutamate (R02282, EC 2.3.1.35). Catalysed by glutamate N-acetyltransferase / amino-acid N-acetyltransferase: A4Z71_04395.

Reaction sequence 5 (genes listed for only part of it)
Step 1: Pyruvate => (R)-2-Methylmalate. Reaction R07399. No gene is listed for this step.
Step 2: (R)-2-Methylmalate => 2-Methylmaleate. (R)-2-Methylmalate <=> 2-Methylmaleate + H2O (R03896, EC 4.2.1.35). Catalysed by 3-isopropylmalate/(R)-2-methylmalate dehydratase large subunit: A4Z71_05050; 3-isopropylmalate/(R)-2-methylmalate dehydratase small subunit: A4Z71_05045.
Step 3: 2-Methylmaleate => D-erythro-3-Methylmalate. 2-Methylmaleate + H2O <=> D-erythro-3-Methylmalate (R03898, EC 4.2.1.35). Catalysed by 3-isopropylmalate/(R)-2-methylmalate dehydratase large subunit: A4Z71_05050; 3-isopropylmalate/(R)-2-methylmalate dehydratase small subunit: A4Z71_05045.
Step 4: D-erythro-3-Methylmalate => 2-Oxobutanoate. 2-Oxobutanoate + CO2 + NADH + H+ <=> D-erythro-3-Methylmalate + NAD+ (R00994, EC 1.1.1.85). Catalysed by 3-isopropylmalate dehydrogenase: A4Z71_05115.

Further reactions
  L-Aspartate => 4-Phospho-L-aspartate. ATP + L-Aspartate <=> ADP + 4-Phospho-L-aspartate (R00480, EC 2.7.2.4). Catalysed by aspartate kinase: A4Z71_01280.
  4-Phospho-L-aspartate => L-Aspartate 4-semialdehyde. L-Aspartate 4-semialdehyde + Orthophosphate + NADP+ <=> 4-Phospho-L-aspartate + NADPH + H+ (R02291, EC 1.2.1.11). Catalysed by aspartate-semialdehyde dehydrogenase: A4Z71_01285.
  Links 2-Oxoglutarate + L-Phenylalanine and L-Glutamate + Phenylpyruvate. L-Phenylalanine + 2-Oxoglutarate <=> Phenylpyruvate + L-Glutamate (R00694, EC 2.6.1.1). Catalysed by aspartate aminotransferase: A4Z71_00930.
  Links 2-Oxoglutarate + L-Tyrosine and L-Glutamate + 3-(4-Hydroxyphenyl)pyruvate. L-Tyrosine + 2-Oxoglutarate <=> 3-(4-Hydroxyphenyl)pyruvate + L-Glutamate (R00734, EC 2.6.1.1). Catalysed by aspartate aminotransferase: A4Z71_00930.
  2-Oxoglutarate => Succinyl-CoA. 2-Oxoglutarate + CoA + NAD+ <=> Succinyl-CoA + CO2 + NADH + H+ (R08549, EC 1.2.1.105). Catalysed by dihydrolipoyl dehydrogenase: A4Z71_03240; multifunctional 2-oxoglutarate metabolism enzyme: kgd (A4Z71_02100).
  2-Oxoadipate => Glutaryl-CoA. 2-Oxoadipate + CoA + NAD+ <=> Glutaryl-CoA + CO2 + NADH + H+ (R01933, EC 1.2.1.-). Catalysed by dihydrolipoyl dehydrogenase: A4Z71_03240.
  2-Oxoadipate <=> L-2-Aminoadipate. L-2-Aminoadipate + 2-Oxoglutarate <=> 2-Oxoadipate + L-Glutamate (R01939, EC 2.6.1.39). Catalysed by 2-aminoadipate transaminase: A4Z71_06905.
  Pyruvate => Acetyl-CoA. Pyruvate + CoA + NAD+ <=> Acetyl-CoA + CO2 + NADH + H+ (R00209, EC 1.2.1.104). Catalysed by pyruvate dehydrogenase E1 component: A4Z71_03125; dihydrolipoyl dehydrogenase: A4Z71_03240; pyruvate dehydrogenase E2 component (dihydrolipoyllysine-residue acetyltransferase): A4Z71_03235.
  3-Methyl-2-oxobutanoic acid => 2-Methylpropanoyl-CoA. 3-Methyl-2-oxobutanoic acid + CoA + NAD+ <=> 2-Methylpropanoyl-CoA + CO2 + NADH + H+ (R01210, EC 1.2.1.25). Catalysed by 2-oxoisovalerate dehydrogenase E1 component subunit alpha: A4Z71_00055; 2-oxoisovalerate dehydrogenase E1 component subunit beta: A4Z71_00060; dihydrolipoyl dehydrogenase: A4Z71_03240; 2-oxoisovalerate dehydrogenase E2 component (dihydrolipoyl transacylase): A4Z71_00065.
  2-Oxobutanoate <=> (S)-2-Aminobutanoate. (S)-2-Aminobutanoate + 2-Oxoglutarate <=> 2-Oxobutanoate + L-Glutamate (R10991, EC 2.6.1.42). Catalysed by branched-chain amino acid aminotransferase: A4Z71_05110.
  (S)-3-Methyl-2-oxopentanoic acid => (S)-2-Methylbutanoyl-CoA. (S)-3-Methyl-2-oxopentanoic acid + CoA + NAD+ <=> (S)-2-Methylbutanoyl-CoA + CO2 + NADH + H+ (R03171, EC 1.2.1.25). Catalysed by 2-oxoisovalerate dehydrogenase E1 component subunit alpha: A4Z71_00055; 2-oxoisovalerate dehydrogenase E1 component subunit beta: A4Z71_00060; dihydrolipoyl dehydrogenase: A4Z71_03240; 2-oxoisovalerate dehydrogenase E2 component (dihydrolipoyl transacylase): A4Z71_00065.
  Oxaloacetate <=> L-Aspartate. L-Aspartate + 2-Oxoglutarate <=> Oxaloacetate + L-Glutamate (R00355, EC 2.6.1.1). Catalysed by aspartate aminotransferase: A4Z71_00930.
  alpha-Isopropylmalate => (2R,3S)-3-Isopropylmalate. (2R,3S)-3-Isopropylmalate <=> alpha-Isopropylmalate (R10170, EC 4.2.1.33). Catalysed by 3-isopropylmalate/(R)-2-methylmalate dehydratase large subunit: A4Z71_05050; 3-isopropylmalate/(R)-2-methylmalate dehydratase small subunit: A4Z71_05045.
  (2R,3S)-3-Isopropylmalate => 4-Methyl-2-oxopentanoate. (2R,3S)-3-Isopropylmalate + NAD+ <=> 4-Methyl-2-oxopentanoate + CO2 + NADH + H+ (R10052, EC 1.1.1.85). Catalysed by 3-isopropylmalate dehydrogenase: A4Z71_05115.
  4-Methyl-2-oxopentanoate <=> L-Leucine. L-Leucine + 2-Oxoglutarate <=> 4-Methyl-2-oxopentanoate + L-Glutamate (R01090, EC 2.6.1.42). Catalysed by branched-chain amino acid aminotransferase: A4Z71_05110.
  4-Methyl-2-oxopentanoate => 3-Methylbutanoyl-CoA. 4-Methyl-2-oxopentanoate + CoA + NAD+ <=> 3-Methylbutanoyl-CoA + CO2 + NADH + H+ (R01651, EC 1.2.1.25). Catalysed by 2-oxoisovalerate dehydrogenase E1 component subunit alpha: A4Z71_00055; 2-oxoisovalerate dehydrogenase E1 component subunit beta: A4Z71_00060; dihydrolipoyl dehydrogenase: A4Z71_03240; 2-oxoisovalerate dehydrogenase E2 component (dihydrolipoyl transacylase): A4Z71_00065.
  L-Alanine <=> Pyruvate. L-Alanine + Glyoxylate <=> Pyruvate + Glycine (R00369, EC 2.6.1.-). Catalysed by 2-aminoadipate transaminase: A4Z71_06905.
  2-(2'-Methylthio)ethylmalic acid <=> 3-(2'-Methylthio)ethylmalic acid (R08620, EC 4.2.1.170). Catalysed by 3-isopropylmalate/(R)-2-methylmalate dehydratase large subunit: A4Z71_05050.
  Links 2-Oxo-5-methylthiopentanoic acid and Homomethionine. 2-Oxo-5-methylthiopentanoic acid + L-Amino acid <=> Homomethionine + 2-Oxo acid (R08622, EC 2.6.1.-). Catalysed by branched-chain amino acid aminotransferase: A4Z71_05110.
  2-(3'-Methylthio)propylmalic acid <=> 3-(3'-Methylthio)propylmalic acid (R08624, EC 4.2.1.170). Catalysed by 3-isopropylmalate/(R)-2-methylmalate dehydratase large subunit: A4Z71_05050.
  Links 2-Oxo-6-methylthiohexanoic acid and Dihomomethionine. 2-Oxo-6-methylthiohexanoic acid + L-Amino acid <=> Dihomomethionine + 2-Oxo acid (R08626, EC 2.6.1.-). Catalysed by branched-chain amino acid aminotransferase: A4Z71_05110.
  2-(4'-Methylthio)butylmalic acid <=> 3-(4'-Methylthio)butylmalic acid (R08628, EC 4.2.1.170). Catalysed by 3-isopropylmalate/(R)-2-methylmalate dehydratase large subunit: A4Z71_05050.
  2-(5'-Methylthio)pentylmalic acid <=> 3-(5'-Methylthio)pentylmalic acid (R08634, EC 4.2.1.170). Catalysed by 3-isopropylmalate/(R)-2-methylmalate dehydratase large subunit: A4Z71_05050.
  2-(6'-Methylthio)hexylmalic acid <=> 3-(6'-Methylthio)hexylmalic acid (R08641, EC 4.2.1.170). Catalysed by 3-isopropylmalate/(R)-2-methylmalate dehydratase large subunit: A4Z71_05050.
  2-(7'-Methylthio)heptylmalic acid <=> 3-(7'-Methylthio)heptylmalic acid (R08645, EC 4.2.1.170). Catalysed by 3-isopropylmalate/(R)-2-methylmalate dehydratase large subunit: A4Z71_05050.

The pathway described above: 2-Oxocarboxylic acid metabolism - Candidatus Rhodoluna planktonica
KEGG pathway rpla01210
Class: Pathway map

2-Oxocarboxylic acids, also called 2-oxo acids and alpha-keto acids, are the most elementary set of metabolites that includes pyruvate (2-oxopropanoate), 2-oxobutanoate, oxaloacetate (2-oxosuccinate) and 2-oxoglutarate. This diagram illustrates the architecture of chain extension and modification reaction modules for 2-oxocarboxylic acids. The chain extension module RM001 is a tricarboxylic pathway where acetyl-CoA derived carbon is used to extend the chain length by one. The chain modification modules RM002 (including RM032) and RM033, together with a reductive amination step (RC00006 or RC00036), generate basic and branched-chain amino acids, respectively. The modification module RM030 is used in the biosynthesis of glucosinolates, a class of plant secondary metabolites, for conversion to oxime followed by addition of thio-glucose moiety. Furthermore, the chain extension from 2-oxoadipate to 2-oxosuberate is followed by coenzyme B biosynthesis in methonogenic archaea.

Modules complete in this genome
  Valine/isoleucine biosynthesis, pyruvate => valine / 2-oxobutanoate => isoleucine (M00019)
  Citrate cycle, first carbon oxidation, oxaloacetate => 2-oxoglutarate (M00010)
  Citrate cycle, second carbon oxidation, 2-oxoglutarate => oxaloacetate (M00011)
  Leucine biosynthesis, 2-oxoisovalerate => 2-oxoisocaproate (M00432)
  Pyruvate oxidation, pyruvate => acetyl-CoA (M00307)

Related pathways
  Citrate cycle (TCA cycle); Arginine biosynthesis; Alanine, aspartate and glutamate metabolism; Glycine, serine and threonine metabolism; Cysteine and methionine metabolism; Valine, leucine and isoleucine biosynthesis; Lysine biosynthesis; Lysine degradation; Pyruvate metabolism; Propanoate metabolism; Methane metabolism
